One subsystem of AGORA2 Staphylococcus aureus M1016, a genome-scale metabolic model of Staphylococcus aureus M1016, version 2.01: 24 reactions and 18 genes.

1. 4-amino-4-deoxychorismate synthase, EC 2.6.1.85
   chorismate + L-glutamine → 4-amino-4-deoxychorismate + L-glutamate  (cytosol)
   Genes: 1158710.3.231_21.peg or 1158710.3.232_22.peg

2. 4-aminobenzoate synthase, EC 4.1.3.38
   4-amino-4-deoxychorismate → 4-Aminobenzoate + H+ + Pyruvate  (cytosol)
   Genes: 1158710.3.232_22.peg or 1158710.3.233.peg

3. dihydropteroate synthase, EC 2.5.1.15
   2-Amino-4-hydroxy-6-hydroxymethyl-7,8-dihydropteridine + 4-Aminobenzoate → Dihydropteroate + H2O  (cytosol)
   Genes: U57_RS04245

4. dihydrofolate synthase, EC 6.3.2.12
   ATP + Dihydropteroate + L-glutamate → ADP + 7,8-Dihydrofolate + H+ + phosphate  (cytosol)
   Genes: 1158710.3.1195_11_19.peg

5. dihydrofolate reductase, EC 1.5.1.3
   7,8-Dihydrofolate + NADP+ ⇌ Folate + NADPH  (cytosol)
   Genes: U57_RS08845

6. Dihydrofolate Reductase, EC 1.5.1.3
   7,8-Dihydrofolate + H+ + NADPH ⇌ NADP+ + 5,6,7,8-Tetrahydrofolate  (cytosol)
   Genes: 1158710.3.958_12.peg

7. TetrahydrofolateL-glutamate gamma-ligase (ADP-forming), EC 6.3.2.17
   ATP + L-glutamate + 5,6,7,8-Tetrahydrofolate → ADP + H+ + phosphate + Tetrahydrofolyl-[Glu](2)  (cytosol)
   Genes: 1158710.3.1195_11_19.peg

8. Formate-Tetrahydrofolate Ligase, EC 6.3.2.17
   ATP + Formate + 5,6,7,8-Tetrahydrofolate → 10-Formyltetrahydrofolate + ADP + phosphate  (cytosol)
   Genes: U57_RS10325

9. Folylpolyglutamate Synthetase (10Fthf), EC 6.3.2.17
   10-Formyltetrahydrofolate + ATP + 4 L-glutamate → 10-formyltetrahydrofolate-[Glu](5) + ADP + 3 H2O + H+ + phosphate  (cytosol)
   Genes: U57_RS09990 and U57_RS09990

10. Methenyltetrahydrofolate Cyclohydrolase, EC 3.5.4.9
   H2O + 5,10-Methenyltetrahydrofolate ⇌ 10-Formyltetrahydrofolate + H+  (cytosol)
   Genes: U57_RS10325 or (U57_RS07045 and U57_RS07045)

11. dihydropteroate synthase, EC 2.5.1.15
   2-Amino-4-hydroxy-6-hydroxymethyl-7,8-dihydropteridine diphosphate + 4-Aminobenzoate → Dihydropteroate + Diphosphate  (cytosol)
   Genes: 1158710.3.35.peg

12. alkaline phosphatase (Dihydroneopterin), EC 3.1.3.1
   7,8-dihydroneopterin 3-triphosphate(4-) + 3 H2O → Dihydroneopterin + 2 H+ + 3 phosphate  (cytosol)
   Genes: U57_RS14810

13. dihydroneopterin aldolase, EC 4.1.2.25
   Dihydroneopterin → 2-Amino-4-hydroxy-6-hydroxymethyl-7,8-dihydropteridine + glycolaldehyde  (cytosol)
   Genes: 1158710.3.36_7.peg

14. 2-amino-4-hydroxy-6-hydroxymethyldihydropteridine diphosphokinase, EC 2.7.6.3
   2-Amino-4-hydroxy-6-hydroxymethyl-7,8-dihydropteridine + ATP → 2-Amino-4-hydroxy-6-hydroxymethyl-7,8-dihydropteridine diphosphate + AMP + H+  (cytosol)
   Genes: 1158710.3.37.peg

15. Meso-diaminopimelate D-dehydrogenase, EC 1.4.1.16
   meso-2,6-Diaminoheptanedioate + H2O + NADP+ ⇌ H+ + L-2-Amino-6-oxopimelate + NADPH + Ammonium  (cytosol)
   Genes: 1158710.3.933.peg

16. Dihydroneopterin triphosphate pyrophosphatase, EC 3.6.1.-
   7,8-dihydroneopterin 3-triphosphate(4-) + H2O → Dihydroneopterin monophosphate + H+ + Diphosphate  (cytosol)

17. Dihydroneopterin monophosphate dephosphorylase, EC 3.6.1.-
   Dihydroneopterin monophosphate + H2O → Dihydroneopterin + phosphate  (cytosol)

18. 5-Formethyltetrahydrofolate Cyclo-Ligase, EC 6.3.3.2
   5-formyltetrahydrofolate(2-) + ATP → ADP + 5,10-Methenyltetrahydrofolate + phosphate  (cytosol)
   Genes: U57_RS09440

19. Methylenetetrahydrofolate Dehydrogenase (NADP), EC 1.5.1.5
   5,10-Methylenetetrahydrofolate + NADP+ ⇌ 5,10-Methenyltetrahydrofolate + NADPH  (cytosol)
   Genes: U57_RS07045 and U57_RS07045

20. methylenetetrahydrofolate reductase NADPH2, EC 1.5.1.20
   5-Methyltetrahydrofolate + NADP+ ⇌ 2 H+ + 5,10-Methylenetetrahydrofolate + NADPH  (cytosol)
   Genes: U57_RS16950

21. GTP 7, 8-8, 9-Dihydrolase, EC 3.5.4.16
   GTP + H2O → Formamidopyrimidine nucleoside triphosphate  (cytosol)
   Genes: U57_RS04540

22. Formamidopyrimidine Nucleoside Triphosphate 7, 8-8, 9-Dihydrolase, EC 3.5.4.16
   Formamidopyrimidine nucleoside triphosphate + H2O → 2,5-Diaminopyrimidine nucleoside triphosphate + Formate + H+  (cytosol)
   Genes: U57_RS04540

23. GTP 7, 8-8, 9-Dihydrolase, EC 3.5.4.16
   2,5-Diaminopyrimidine nucleoside triphosphate → 2,5-Diamino-6-(5-triphosphoryl-3,4-trihydroxy-2-oxopentyl)- amino-4-oxopyrimidine  (cytosol)
   Genes: U57_RS04540

24. 2-Amino-4-Hydroxy-6- (Erythro-1, 2, 3-Trihydroxypropyl) Dihydropteridine Triphosphate 7, 8-8, 9-Dihydrolase, EC 3.5.4.16
   7,8-dihydroneopterin 3-triphosphate(4-) + H2O → 2,5-Diamino-6-(5-triphosphoryl-3,4-trihydroxy-2-oxopentyl)- amino-4-oxopyrimidine  (cytosol)
   Genes: U57_RS04540

Genes: 1158710.3.232_22.peg, 1158710.3.233.peg, 1158710.3.231_21.peg, U57_RS14810, 1158710.3.933.peg, U57_RS08845, 1158710.3.958_12.peg, 1158710.3.1195_11_19.peg, 1158710.3.36_7.peg, U57_RS04245, 1158710.3.35.peg, U57_RS09990, U57_RS09440, U57_RS10325, 1158710.3.37.peg, U57_RS16950, U57_RS07045, U57_RS04540

Subsystem: Folate metabolism